One subsystem of AGORA2 Acinetobacter baumannii Naval 72, a genome-scale metabolic model of Acinetobacter baumannii Naval 72, version 2.01: 17 reactions and 20 genes.

1. ATP phosphoribosyltransferase, EC 2.4.2.17
   ATP + 5-Phospho-alpha-D-ribose 1-diphosphate => Diphosphate + 1-(5-Phosphoribosyl)-ATP  (cytosol)
   Genes: 903908.3.975_2.peg

2. phosphoribosyl-ATP pyrophosphatase, EC 3.6.1.31
   H2O + 1-(5-Phosphoribosyl)-ATP => H+ + Diphosphate + 1-(5-Phosphoribosyl)-AMP  (cytosol)
   Genes: 903908.3.1748_5_4.peg

3. phosphoribosyl-AMP cyclohydrolase, EC 3.5.4.19
   H2O + 1-(5-Phosphoribosyl)-AMP => 1-(5-Phosphoribosyl)-5-[(5-phosphoribosylamino)methylideneamino]imidazole-4-carboxamide  (cytosol)
   Genes: 903908.3.1748_5_4.peg

4. 1-(5-phosphoribosyl)-5-[(5-phosphoribosylamino)methylideneamino)imidazole-4-carboxamide isomerase, EC 5.3.1.16
   1-(5-Phosphoribosyl)-5-[(5-phosphoribosylamino)methylideneamino]imidazole-4-carboxamide <=> 5-[(5-phospho-1-deoxyribulos-1-ylamino)methylideneamino]-1-(5-phosphoribosyl)imidazole-4-carboxamide  (cytosol)
   Genes: 903908.3.1335_6.peg

5. Imidazole-glycerol-3-phosphate synthase, EC 2.4.2.-
   L-glutamine + 5-[(5-phospho-1-deoxyribulos-1-ylamino)methylideneamino]-1-(5-phosphoribosyl)imidazole-4-carboxamide => 5-Amino-1-(5-Phospho-D-ribosyl)imidazole-4-carboxamide + D-erythro-1-(Imidazol-4-yl)glycerol 3-phosphate + L-glutamate + H+  (cytosol)
   Genes: 903908.3.1338_7.peg

6. imidazoleglycerol-phosphate dehydratase, EC 4.2.1.19
   D-erythro-1-(Imidazol-4-yl)glycerol 3-phosphate => H2O + 3-(Imidazol-4-yl)-2-oxopropyl phosphate  (cytosol)
   Genes: 903908.3.1339_8.peg

7. Histidinol-phosphate aminotransferase (EC 2.6.1.9)
   2-Oxoglutarate + L-Histidinol phosphate <=> L-glutamate + 3-(Imidazol-4-yl)-2-oxopropyl phosphate  (cytosol)
   Genes: 903908.3.2399_9.peg

8. histidinol-phosphatase, EC 3.1.3.15
   H2O + L-Histidinol phosphate => L-Histidinol + phosphate  (cytosol)

9. histidinol dehydrogenase, EC 1.1.1.23
   H2O + L-Histidinol + 2 NAD+ => 3 H+ + L-histidine + 2 NADH  (cytosol)
   Genes: 903908.3.2398_15.peg or 903908.3.760_15.peg

10. Histidase, EC 4.3.1.3
   L-histidine => Ammonium + Urocanate  (cytosol)
   Genes: ACINNAV72_RS10085

11. Urocanase, EC 4.2.1.49
   H2O + Urocanate => 4-Imidazolone-5-propanoate  (cytosol)
   Genes: ACINNAV72_RS10080

12. Imidazolonepropionase, EC 3.5.2.7
   4-Imidazolone-5-propanoate + H2O => N-Formimidoyl-L-glutamate + H+  (cytosol)
   Genes: ACINNAV72_RS10095

13. formimidoylglutamase, EC 3.5.3.8
   N-Formimidoyl-L-glutamate + H2O + H+ => Formamide + L-glutamate  (cytosol)
   Genes: ACINNAV72_RS10100

14. L-histidinol:NAD+ oxidoreductase
   L-Histidinol + NAD+ <=> H+ + L-Histidinal + NADH  (cytosol)
   Genes: ACINNAV72_RS16330

15. L-histidinal:NAD+ oxidoreductase
   H2O + L-Histidinal + NAD+ => 2 H+ + L-histidine + NADH  (cytosol)
   Genes: ACINNAV72_RS16330

16. Imidazole Acetaldeyde Dehydrogenase, EC 1.2.1.3
   H2O + imidazole-4-acetaldehyde + NAD+ => 2 H+ + imidazol-4-ylacetate + NADH  (cytosol)
   Genes: ACINNAV72_RS15120 or ACINNAV72_RS09500 or ACINNAV72_RS07510 or ACINNAV72_RS12480 or ACINNAV72_RS13645 or ACINNAV72_RS20360

17. iad[c] amidohydrolase, EC 3.5.1.4
   H2O + Indole-3-acetamide => indole-3-acetate + Ammonium  (cytosol)
   Genes: ACINNAV72_RS07100

Genes: 903908.3.975_2.peg, ACINNAV72_RS10100, ACINNAV72_RS10085, 903908.3.2398_15.peg, 903908.3.760_15.peg, ACINNAV72_RS16330, 903908.3.2399_9.peg, 903908.3.1338_7.peg, 903908.3.1339_8.peg, ACINNAV72_RS15120, ACINNAV72_RS09500, ACINNAV72_RS07510, ACINNAV72_RS12480, ACINNAV72_RS13645, ACINNAV72_RS20360, ACINNAV72_RS07100, ACINNAV72_RS10095, 903908.3.1748_5_4.peg, 903908.3.1335_6.peg, ACINNAV72_RS10080

Subsystem: Histidine metabolism